# Cardiolipin Biosynthesis CL(i-12:0/i-14:0/16:0/17:0) (SMP0500707)

Organism: Mus musculus
Category: Metabolite Pathway / Metabolic

## Reactions among these elements
1. Dihydroxyacetone phosphate + NADH => Glycerol 3-phosphate + NAD; enzyme: Glycerol-3-phosphate dehydrogenase [NAD(+)], cytoplasmic (Gpd1)
2. Isododecanoyl-CoA + Glycerol 3-phosphate => Coenzyme A + LysoPA(i-12:0/0:0); enzyme: Glycerol-3-phosphate acyltransferase
3. LysoPA(i-12:0/0:0) + Isotetradecanoyl-CoA => PA(i-12:0/i-14:0) + Coenzyme A; enzyme: 1-Acyl-sn-glycerol-3-phosphate acyltransferase epsilon
4. Cytidine triphosphate + PA(i-12:0/i-14:0) => Pyrophosphate + CDP-DG(i-12:0/i-14:0); enzyme: Phosphatidate cytidylyltransferase 2
5. CDP-DG(i-12:0/i-14:0) + Glycerol 3-phosphate => PGP(i-12:0/i-14:0) + Cytidine monophosphate; enzyme: CDP-diacylglycerol--glycerol-3-phosphate 3-phosphatidyltransferase, mitochondrial

## Proteins
Glycerol-3-phosphate dehydrogenase [NAD(+)], cytoplasmic (Gpd1, P13707); Glycerol-3-phosphate dehydrogenase [NAD(+)], cytoplasmic (Gpd1, Q5DTS5); 1-Acyl-sn-glycerol-3-phosphate acyltransferase epsilon (Agpat5, Q9D1E8); 1-acyl-sn-glycerol-3-phosphate acyltransferase epsilon (Agpat5, Q8CGN6); Phosphatidate cytidylyltransferase 2 (Cds2, Q99L43); Phosphatidate cytidylyltransferase 2 (Cds2, Q6NSU1); CDP-diacylglycerol--glycerol-3-phosphate 3-phosphatidyltransferase, mitochondrial (Pgs1, Q8BHF7); CDP-diacylglycerol--glycerol-3-phosphate 3-phosphatidyltransferase, mitochondrial (Pgs1, Q8R4R7); Phosphatidylglycerophosphatase and protein-tyrosine phosphatase 1 (Ptpmt1, Q66GT5); Phosphatidylglycerophosphatase and protein-tyrosine phosphatase 1 (Ptpmt1, Q9D622); Glycerol-3-phosphate acyltransferase; Cardiolipin synthase

## Genes in the diagram
Gpam, Crls1

## Metabolites
CDP-DG(i-12:0/i-14:0); Coenzyme A; Cytidine monophosphate; Cytidine triphosphate; Dihydroxyacetone phosphate; Glycerol 3-phosphate; Hydrogen Ion; Isododecanoyl-CoA; Isotetradecanoyl-CoA; LysoPA(i-12:0/0:0); NAD; NADH; PA(i-12:0/i-14:0); PG(16:0/16:0); PGP(i-12:0/i-14:0); Phosphate; Pyrophosphate; Water

## Summary
Cardiolipin (CL) is an important component of the inner mitochondrial membrane where it constitutes about 20% of the total lipid composition. It is essential for the optimal function of numerous enzymes that are involved in mitochondrial energy metabolism (Wikipedia). Cardiolipin biosynthesis occurs mainly in the mitochondria, but there also exists an alternative synthesis route for CDP-diacylglycerol that takes place in the endoplasmic reticulum. This second route may supplement this pathway. All membrane-localized enzymes are coloured dark green in the image. First, dihydroxyacetone phosphate (or glycerone phosphate) from glycolysis is used by the cytosolic enzyme glycerol-3-phosphate dehydrogenase [NAD(+)] to synthesize sn-glycerol 3-phosphate. Second, the mitochondrial outer membrane enzyme glycerol-3-phosphate acyltransferase esterifies an acyl-group to the sn-1 position of sn-glycerol 3-phosphate to form 1-acyl-sn-glycerol 3-phosphate (lysophosphatidic acid or LPA). Third, the enzyme 1-acyl-sn-glycerol-3-phosphate acyltransferase converts LPA into phosphatidic acid (PA or 1,2-diacyl-sn-glycerol 3-phosphate) by esterifying an acyl-group to the sn-2 position of the glycerol backbone. PA is then transferred to the inner mitochondrial membrane to continue cardiolipin synthesis. Fourth, magnesium-dependent phosphatidate cytidylyltransferase catalyzes the conversion of PA into CDP-diacylglycerol. Fifth, CDP-diacylglycerol--glycerol-3-phosphate 3-phosphatidyltransferase synthesizes phosphatidylglycerophosphate (PGP). Sixth, phosphatidylglycerophosphatase and protein-tyrosine phosphatase dephosphorylates PGP to form phosphatidylglycerol (PG). Last, cardiolipin synthase catalyzes the synthesis of cardiolipin by transferring a phosphatidyl group from a second CDP-diacylglycerol to PG. It requires a divalent metal cation cofactor.

## References
PMID 3027100, PMID 3755721, PMID 3015943, PMID 1721057, PMID 16682971, PMID 16141072